Pathway: Propanoate metabolism - Pseudomonas putida F1
KEGG pathway ppf00640
Organism: Pseudomonas putida F1 (Prokaryotes > Bacteria > other Gammaproteobacteria > Pseudomonas)
Projected from a reference pathway through KEGG orthologs, so not all of it need apply to this organism.
Class: Metabolism > Carbohydrate metabolism

## Methylcitrate cycle (module M00982, complete in this genome)
1. Oxaloacetate + Propanoyl-CoA <=> 2-Methylcitrate. 2-Methylcitrate + CoA <=> Propanoyl-CoA + Oxaloacetate + H2O (R00931, EC 2.3.3.5). Catalysed by 2-methylcitrate synthase: Pput_3435.
2. 2-Methylcitrate => 2-Methyl-trans-aconitate. 2-Methylcitrate <=> 2-Methyl-trans-aconitate + H2O (R11263, EC 4.2.1.117). Catalysed by 2-methylcitrate dehydratase (2-methyl-trans-aconitate forming): Pput_3434.
3. 2-Methyl-trans-aconitate <=> (Z)-But-2-ene-1,2,3-tricarboxylate (R11264, EC 5.3.3.-). Catalysed by 2-methylaconitate isomerase: Pput_3433.
Alternative to steps 2-3: 2-Methylcitrate => (Z)-But-2-ene-1,2,3-tricarboxylate. 2-Methylcitrate <=> (Z)-But-2-ene-1,2,3-tricarboxylate + H2O (R04424, EC 4.2.1.79). Catalysed by 2-methylcitrate dehydratase: Pput_3432.
4. (Z)-But-2-ene-1,2,3-tricarboxylate <=> (2S,3R)-3-Hydroxybutane-1,2,3-tricarboxylate. (2S,3R)-3-Hydroxybutane-1,2,3-tricarboxylate <=> (Z)-But-2-ene-1,2,3-tricarboxylate + H2O (R04425, EC 4.2.1.99). Catalysed by aconitate hydratase 2 / 2-methylisocitrate dehydratase: Pput_3431.
5. (2S,3R)-3-Hydroxybutane-1,2,3-tricarboxylate <=> Succinate. (2S,3R)-3-Hydroxybutane-1,2,3-tricarboxylate <=> Pyruvate + Succinate (R00409, EC 4.1.3.30). Catalysed by methylisocitrate lyase: Pput_3436.
6. Succinate => Fumarate. Quinone + Succinate <=> Hydroquinone + Fumarate (R02164, EC 1.3.5.1). Catalysed by succinate dehydrogenase flavoprotein subunit: Pput_1663; succinate dehydrogenase iron-sulfur subunit: Pput_1664; succinate dehydrogenase cytochrome b subunit: Pput_1661; succinate dehydrogenase membrane anchor subunit: Pput_1662.
7. Fumarate => (S)-Malate. (S)-Malate <=> Fumarate + H2O (R01082, EC 4.2.1.2). Catalysed by fumarate hydratase, class I: Pput_0936; fumarate hydratase, class II: Pput_0984, Pput_3959.
8. (S)-Malate => Oxaloacetate. (S)-Malate + NAD+ <=> Oxaloacetate + NADH + H+ (R00342, EC 1.1.1.37). Catalysed by malate dehydrogenase: Pput_0687. Alternatively: (S)-Malate + Quinone <=> Oxaloacetate + Hydroquinone (R00361, EC 1.1.5.4). Catalysed by malate dehydrogenase (quinone): Pput_0779, Pput_1279, Pput_2767.

## Further reactions
Propanoyl-CoA <=> Propenoyl-CoA. Electron-transferring flavoprotein + Propanoyl-CoA <=> Reduced electron-transferring flavoprotein + Propenoyl-CoA (R04432, EC 1.3.8.1). Catalysed by butyryl-CoA dehydrogenase: Pput_3522.
Propenoyl-CoA <=> 3-Hydroxypropionyl-CoA. 3-Hydroxypropionyl-CoA <=> Propenoyl-CoA + H2O (R03045, EC 4.2.1.17). Catalysed by enoyl-CoA hydratase: Pput_2475, Pput_3521; 3-hydroxyacyl-CoA dehydrogenase / enoyl-CoA hydratase / 3-hydroxybutyryl-CoA epimerase / enoyl-CoA isomerase: Pput_3606.
3-Oxopropanoate => Acetyl-CoA. 3-Oxopropanoate + CoA + NAD+ <=> Acetyl-CoA + CO2 + NADH + H+ (R00705, EC 1.2.1.18, 1.2.1.27). Catalysed by malonate-semialdehyde dehydrogenase (acetylating) / methylmalonate-semialdehyde dehydrogenase: Pput_0637, Pput_4531.
3-Oxopropanoate => Acetyl-CoA. 3-Oxopropanoate + CoA + NADP+ <=> Acetyl-CoA + CO2 + NADPH + H+ (R00706, EC 1.2.1.18). Catalysed by malonate-semialdehyde dehydrogenase (acetylating) / methylmalonate-semialdehyde dehydrogenase: Pput_0637, Pput_4531.
Propanoyl-CoA <=> Propionyladenylate. Propionyladenylate + CoA <=> AMP + Propanoyl-CoA (R00926, EC 6.2.1.1, 6.2.1.17). Catalysed by acetyl-CoA synthetase: Pput_1428, Pput_3525, Pput_4567; propionyl-CoA synthetase: Pput_3345, Pput_2900.
Propionyladenylate <=> Propanoate. ATP + Propanoate <=> Diphosphate + Propionyladenylate (R01354, EC 6.2.1.1, 6.2.1.17). Catalysed by acetyl-CoA synthetase: Pput_1428, Pput_3525, Pput_4567; propionyl-CoA synthetase: Pput_3345, Pput_2900.
Propanoate <=> Propanoyl-CoA. ATP + Propanoate + CoA <=> ADP + Orthophosphate + Propanoyl-CoA (R00920, EC 6.2.1.13). Catalysed by acetate---CoA ligase (ADP-forming): Pput_2039.
Propanoyl phosphate <=> Propanoyl-CoA. Propanoyl-CoA + Orthophosphate <=> Propanoyl phosphate + CoA (R00921, EC 2.3.1.8). Catalysed by phosphate acetyltransferase: Pput_0799.
Thiamin diphosphate + 2-Oxobutanoate => 2-(alpha-Hydroxypropyl)thiamine diphosphate. 2-Oxobutanoate + Thiamin diphosphate <=> 2-(alpha-Hydroxypropyl)thiamine diphosphate + CO2 (R10996, EC 1.2.4.4). Catalysed by 2-oxoisovalerate dehydrogenase E1 component subunit alpha: Pput_1453; 2-oxoisovalerate dehydrogenase E1 component subunit beta: Pput_1452.
2-(alpha-Hydroxypropyl)thiamine diphosphate + Enzyme N6-(lipoyl)lysine <=> Enzyme N6-(S-propyldihydrolipoyl)lysine + Thiamin diphosphate (R10997, EC 1.2.4.4). Catalysed by 2-oxoisovalerate dehydrogenase E1 component subunit alpha: Pput_1453; 2-oxoisovalerate dehydrogenase E1 component subunit beta: Pput_1452.
Enzyme N6-(S-propyldihydrolipoyl)lysine => Enzyme N6-(dihydrolipoyl)lysine + Propanoyl-CoA. Propanoyl-CoA + Enzyme N6-(dihydrolipoyl)lysine <=> CoA + Enzyme N6-(S-propyldihydrolipoyl)lysine (R10998, EC 2.3.1.168). Catalysed by 2-oxoisovalerate dehydrogenase E2 component (dihydrolipoyl transacylase): Pput_1451.
Enzyme N6-(dihydrolipoyl)lysine => Enzyme N6-(lipoyl)lysine. Enzyme N6-(dihydrolipoyl)lysine + NAD+ <=> Enzyme N6-(lipoyl)lysine + NADH + H+ (R07618, EC 1.8.1.4). Catalysed by dihydrolipoyl dehydrogenase: Pput_1450, Pput_1667, Pput_5274.
3-Oxopropanoate <=> beta-Alanine. L-Alanine + 3-Oxopropanoate <=> Pyruvate + beta-Alanine (R00907, EC 2.6.1.18). Catalysed by beta-alanine--pyruvate transaminase: Pput_0636.
Acetyl-CoA => Malonyl-CoA. ATP + Acetyl-CoA + HCO3- <=> ADP + Orthophosphate + Malonyl-CoA (R00742, EC 6.4.1.2). Catalysed by acetyl-CoA carboxylase, biotin carboxylase subunit: Pput_0597; acetyl-CoA carboxylase carboxyl transferase subunit alpha: Pput_4170; acetyl-CoA carboxylase carboxyl transferase subunit beta: Pput_3765; acetyl-CoA carboxylase biotin carboxyl carrier protein: Pput_0598.
(S)-Methylmalonate semialdehyde => Propanoyl-CoA. (S)-Methylmalonate semialdehyde + CoA + NAD+ <=> Propanoyl-CoA + CO2 + NADH + H+ (R00935, EC 1.2.1.27). Catalysed by malonate-semialdehyde dehydrogenase (acetylating) / methylmalonate-semialdehyde dehydrogenase: Pput_0637, Pput_4531.
Succinate <=> Succinyl-CoA. ATP + Succinate + CoA <=> ADP + Orthophosphate + Succinyl-CoA (R00405, EC 6.2.1.5). Catalysed by succinyl-CoA synthetase alpha subunit: Pput_1669; succinyl-CoA synthetase beta subunit: Pput_1668.

## Compounds on the reference map, across all species
Acetyl-CoA; Succinate; Thiamin diphosphate; Malonyl-CoA; Succinyl-CoA; beta-Alanine; Propanoyl-CoA; 2-Oxobutanoate; Glycerone phosphate; Propanoate; (S)-Lactate; 3-Oxopropanoate; (S)-Lactaldehyde; Propanal; Acrylic acid; Methylglyoxal; Propane-1,2-diol; (S)-Methylmalonyl-CoA; Propynoate; Lactoyl-CoA; Propenoyl-CoA; 3-Hydroxypropanoate; (R)-Methylmalonyl-CoA; Methylmalonate; 2-Methylcitrate; beta-Alanyl-CoA; Propanoyl phosphate; (Z)-But-2-ene-1,2,3-tricarboxylate; (2S,3R)-3-Hydroxybutane-1,2,3-tricarboxylate; Hydroxyacetone; 3-Hydroxypropionyl-CoA; Propane-1-ol; Propionyladenylate; 2-Hydroxybutanoic acid; 3-Oxopropionyl-CoA; (S)-Methylmalonate semialdehyde; Enzyme N6-(lipoyl)lysine; Enzyme N6-(dihydrolipoyl)lysine; 2-(alpha-Hydroxypropyl)thiamine diphosphate; Enzyme N6-(S-propyldihydrolipoyl)lysine; 2-Methyl-trans-aconitate

## Modules complete in this genome
Methylcitrate cycle (M00982)

## Related pathways
Glycolysis / Gluconeogenesis; Citrate cycle (TCA cycle); Glycine, serine and threonine metabolism; Cysteine and methionine metabolism; Valine, leucine and isoleucine degradation; beta-Alanine metabolism; Pyruvate metabolism; C5-Branched dibasic acid metabolism; Pantothenate and CoA biosynthesis
